Cardiolipin Biosynthesis CL(20:3(11Z,14Z,17Z)/18:0/14:0/20:2(11Z,14Z)) (SMP0318596)

Organism: Mus musculus
Category: Metabolite Pathway / Metabolic

Description:
Cardiolipin (CL) is an important component of the inner mitochondrial membrane where it constitutes about 20% of the total lipid composition. It is essential for the optimal function of numerous enzymes that are involved in mitochondrial energy metabolism (Wikipedia). Cardiolipin biosynthesis occurs mainly in the mitochondria, but there also exists an alternative synthesis route for CDP-diacylglycerol that takes place in the endoplasmic reticulum. This second route may supplement this pathway. All membrane-localized enzymes are coloured dark green in the image. First, dihydroxyacetone phosphate (or glycerone phosphate) from glycolysis is used by the cytosolic enzyme glycerol-3-phosphate dehydrogenase [NAD(+)] to synthesize sn-glycerol 3-phosphate. Second, the mitochondrial outer membrane enzyme glycerol-3-phosphate acyltransferase esterifies an acyl-group to the sn-1 position of sn-glycerol 3-phosphate to form 1-acyl-sn-glycerol 3-phosphate (lysophosphatidic acid or LPA). Third, the enzyme 1-acyl-sn-glycerol-3-phosphate acyltransferase converts LPA into phosphatidic acid (PA or 1,2-diacyl-sn-glycerol 3-phosphate) by esterifying an acyl-group to the sn-2 position of the glycerol backbone. PA is then transferred to the inner mitochondrial membrane to continue cardiolipin synthesis. Fourth, magnesium-dependent phosphatidate cytidylyltransferase catalyzes the conversion of PA into CDP-diacylglycerol. Fifth, CDP-diacylglycerol--glycerol-3-phosphate 3-phosphatidyltransferase synthesizes phosphatidylglycerophosphate (PGP). Sixth, phosphatidylglycerophosphatase and protein-tyrosine phosphatase dephosphorylates PGP to form phosphatidylglycerol (PG). Last, cardiolipin synthase catalyzes the synthesis of cardiolipin by transferring a phosphatidyl group from a second CDP-diacylglycerol to PG. It requires a divalent metal cation cofactor.

Reactions among these elements:
1. Dihydroxyacetone phosphate + NADH => Glycerol 3-phosphate + NAD; catalyst: Glycerol-3-phosphate dehydrogenase [NAD(+)], cytoplasmic (Gpd1)

Proteins:
Glycerol-3-phosphate dehydrogenase [NAD(+)], cytoplasmic (Gpd1, P13707); Glycerol-3-phosphate dehydrogenase [NAD(+)], cytoplasmic (Gpd1, Q5DTS5); 1-Acyl-sn-glycerol-3-phosphate acyltransferase epsilon (Agpat5, Q9D1E8); 1-acyl-sn-glycerol-3-phosphate acyltransferase epsilon (Agpat5, Q8CGN6); Phosphatidate cytidylyltransferase 2 (Cds2, Q99L43); Phosphatidate cytidylyltransferase 2 (Cds2, Q6NSU1); CDP-diacylglycerol--glycerol-3-phosphate 3-phosphatidyltransferase, mitochondrial (Pgs1, Q8BHF7); CDP-diacylglycerol--glycerol-3-phosphate 3-phosphatidyltransferase, mitochondrial (Pgs1, Q8R4R7); Phosphatidylglycerophosphatase and protein-tyrosine phosphatase 1 (Ptpmt1, Q66GT5); Phosphatidylglycerophosphatase and protein-tyrosine phosphatase 1 (Ptpmt1, Q9D622); Glycerol-3-phosphate acyltransferase; Cardiolipin synthase

Genes in the diagram:
Gpam, Crls1

Metabolites:
Coenzyme A; Cytidine monophosphate; Cytidine triphosphate; Dihydroxyacetone phosphate; Eicosatrienoyl-CoA; Glycerol 3-phosphate; Hydrogen Ion; NAD; NADH; PG(16:0/16:0); Phosphate; Pyrophosphate; Stearoyl-CoA; Water

References:
PMID 3027100, PMID 3755721, PMID 3015943, PMID 1721057, PMID 16682971, PMID 16141072